One subsystem of SRR9219934.asm1 (Gibbons-Lab/2021_microbiome_course_data), a genome-scale metabolic model of an organism or community that the file does not name: 10 reactions and 19 genes.
The model file names no subsystems; reactions are grouped by the subsystem or pathway that their identifiers have in BiGG, VMH, KEGG or MetaCyc, so a group may be only a fragment of its pathway.

- L-Alanine <-> D-Alanine in the cytosol. Alanine racemase (EC 5.1.1.1), encoded by k141_165_27 or k141_175_54 or k141_75_47.
- D-Alanine + Flavin adenine dinucleotide oxidized + H2O -> Flavin adenine dinucleotide reduced + Ammonium + Pyruvate in the cytosol. D-Amino acid dehydrogenase (EC 1.4.99.1), encoded by k141_175_55.
- 2-Oxoglutarate + L-Alanine <-> L-Glutamate + Pyruvate in the cytosol. L-alanine transaminase (EC 2.6.1.2), encoded by k141_170_110 or k141_170_185 or k141_31_188.
- 2-Oxoglutarate + L-Aspartate <-> L-Glutamate + Oxaloacetate in the cytosol. Aspartate transaminase (EC 2.6.1.1), encoded by k141_169_11 or k141_170_110 or k141_170_185 or k141_176_130 or k141_23_127 or k141_31_188 or k141_75_48.
- L-Asparagine + H2O -> L-Aspartate + Ammonium in the periplasm. L-asparaginase (EC 3.5.1.1, 3.5.1.38, 3.5.5.4), encoded by k141_165_18 or k141_169_155.
- L-Asparagine + H2O -> L-Aspartate + Ammonium in the cytosol. L-asparaginase (EC 3.5.1.1, 3.5.1.38, 3.5.5.4), encoded by k141_165_18 or k141_169_155 or k141_170_41 or k141_176_27.
- L-Aspartate + ATP + L-Glutamine + H2O -> AMP + L-Asparagine + L-Glutamate + H+ + Diphosphate in the cytosol. Asparagine synthase (glutamine-hydrolysing) (EC 6.3.5.4), encoded by k141_170_41 or k141_31_127.
- L-Aspartate + ATP + Ammonium -> AMP + L-Asparagine + H+ + Diphosphate in the cytosol. Asparagine synthetase (EC 6.3.1.1, 6.3.5.4), encoded by k141_165_18 or k141_31_127 or k141_73_79.
- L-Aspartate + H2O + O2 -> Hydrogen peroxide + Ammonium + Oxaloacetate in the cytosol. L-aspartate oxidase (EC 1.4.3.16, 1.4.3.2), encoded by k141_1_126.
- L-Aspartate -> Fumarate + Ammonium in the cytosol. L-aspartase (EC 4.3.1.1), encoded by k141_75_130.

Genes: k141_165_27, k141_175_54, k141_75_47, k141_170_110, k141_170_185, k141_31_188, k141_165_18, k141_169_155, k141_170_41, k141_176_27, k141_31_127, k141_73_79, k141_1_126, k141_75_130, k141_169_11, k141_176_130, k141_23_127, k141_75_48, k141_175_55

Subsystem: Alanine and Aspartate Metabolism